Pyrimidine metabolism in Mycoplasmoides pneumoniae 54524
Subsystem of 1263757.3 (emmamglass/PATHGENN), a genome-scale metabolic model of Mycoplasmoides pneumoniae 54524. It holds 45 reactions and 18 genes.
The model file names no subsystems; reactions are grouped by the subsystem or pathway that their identifiers have in BiGG, VMH, KEGG or MetaCyc, so a group may be only a fragment of its pathway.
Identifiers like upr:UP3_c0081 are KEGG genes, often of other species, which seem to stand in for this genome's matching genes.

1. 2',3'-Cyclic UMP 3'-nucleotidohydrolase, EC 3.1.4.16
   2',3'-Cyclic UMP + H2O ⇌ 3'-UMP + H+  (cytosol)
   Genes: upr:UP3_c0081

2. 3'-nucleotidase (3'-UMP), EC 3.1.3.6
   H2O + 3'-UMP → Phosphate + Uridine  (cytosol)
   Genes: upr:UP3_c0081

3. ITP:uridine 5'-phosphotransferase, EC 2.7.1.48
   ITP + Uridine ⇌ H+ + IDP + UMP  (cytosol)
   Genes: mpn:MPN561

4. ITP:cytidine 5'-phosphotransferase, EC 2.7.1.48
   ITP + Cytidine ⇌ CMP + H+ + IDP  (cytosol)
   Genes: mpn:MPN561

5. Rxnqt-4150, EC 3.1.3.5
   UMP + H2O → Uridine + Phosphate  (cytosol)
   Genes: upr:UP3_c0081

6. dUTP:uridine 5'-phosphotransferase, EC 2.7.1.48
   dUTP + Uridine ⇌ H+ + UMP + dUDP  (cytosol)
   Genes: mpn:MPN561

7. Ump Kinase, EC 2.7.4.14, 2.7.4.22, 2.7.4.4
   ATP + H+ + UMP ⇌ ADP + UDP  (cytosol)
   Genes: mpm:MPNA6320 or mpm:MPNA4760

8. dGTP:uridine 5'-phosphotransferase, EC 2.7.1.48
   dGTP + Uridine ⇌ H+ + UMP + dGDP  (cytosol)
   Genes: mpn:MPN561

9. GTP:uridine 5'-phosphotransferase, EC 2.7.1.48
   GTP + Uridine ⇌ GDP + H+ + UMP  (cytosol)
   Genes: mpn:MPN561

10. UTP:uridine 5'-phosphotransferase, EC 2.7.1.48
   UTP + Uridine ⇌ UDP + H+ + UMP  (cytosol)
   Genes: mpn:MPN561

11. dCTP:uridine 5'-phosphotransferase, EC 2.7.1.48
   Uridine + dCTP ⇌ H+ + UMP + dCDP  (cytosol)
   Genes: mpn:MPN561

12. dTTP:uridine 5'-phosphotransferase, EC 2.7.1.48
   Uridine + TTP ⇌ H+ + UMP + dTDP  (cytosol)
   Genes: mpn:MPN561

13. ATP:uridine 5'-phosphotransferase, EC 2.7.1.48
   ATP + Uridine ⇌ ADP + H+ + UMP  (cytosol)
   Genes: mpn:MPN561

14. dATP:uridine 5'-phosphotransferase, EC 2.7.1.48
   dATP + Uridine ⇌ H+ + UMP + dADP  (cytosol)
   Genes: mpn:MPN561

15. dATP:cytidine 5'-phosphotransferase, EC 2.7.1.48
   dATP + Cytidine ⇌ CMP + H+ + dADP  (cytosol)
   Genes: mpn:MPN561

16. dTTP:cytidine 5'-phosphotransferase, EC 2.7.1.48
   TTP + Cytidine ⇌ dTDP + CMP + H+  (cytosol)
   Genes: mpn:MPN561

17. Thymidylate Kinase, EC 2.7.4.12, 2.7.4.13, 2.7.4.9
   ATP + H+ + dTMP ⇌ ADP + dTDP  (cytosol)
   Genes: mpn:MPN006

18. 2'-Deoxycytidine diphosphate:oxidized-thioredoxin 2'-oxidoreductase, EC 1.17.4.1
   CDP + trdrd ⇌ dCDP + H2O + trdox  (cytosol)
   Genes: mpn:MPN324 or mpn:MPN322 or pzi:CWO85_01355

19. dCTP:cytidine 5'-phosphotransferase, EC 2.7.1.48
   dCTP + Cytidine ⇌ CMP + H+ + dCDP  (cytosol)
   Genes: mpn:MPN561

20. Cytidylate Kinase, EC 2.7.4.14, 2.7.4.25
   ATP + H+ + dCMP ⇌ ADP + dCDP  (cytosol)
   Genes: mpm:MPNA4760

21. Thioredoxin Reductase (Nadph), EC 1.6.4.5, 1.8.1.9
   trdox + NADPH + H+ ⇌ trdrd + NADP  (cytosol)
   Genes: mpn:MPN240 or mkn:MKAN_27165

22. 2'-Deoxyuridine 5'-diphosphate:oxidized-thioredoxin, EC 1.17.4.1
   UDP + trdrd ⇌ dUDP + H2O + trdox  (cytosol)
   Genes: mpn:MPN324 or mpn:MPN322 or pzi:CWO85_01355

23. dUTP:cytidine 5'-phosphotransferase, EC 2.7.1.48
   dUTP + Cytidine ⇌ CMP + H+ + dUDP  (cytosol)
   Genes: mpn:MPN561

24. ATP:dUMP phosphotransferase, EC 2.7.4.4, 2.7.4.9
   ATP + H+ + dUMP ⇌ ADP + dUDP  (cytosol)
   Genes: mpn:MPN006

25. dGTP:cytidine 5'-phosphotransferase, EC 2.7.1.48
   dGTP + Cytidine ⇌ CMP + H+ + dGDP  (cytosol)
   Genes: mpn:MPN561

26. Cytidine Deaminase, EC 3.5.4.5
   H2O + H+ + Cytidine ⇌ NH3 + Uridine  (cytosol)
   Genes: mpn:MPN065

27. Cytidine-5'-Monophosphate Phosphohydrolase, EC 3.1.3.5, 3.1.3.91
   CMP + H2O → Cytidine + Phosphate  (cytosol)
   Genes: upr:UP3_c0081

28. UTP:cytidine 5'-phosphotransferase, EC 2.7.1.48
   UTP + Cytidine ⇌ UDP + CMP + H+  (cytosol)
   Genes: mpn:MPN561

29. ATP:cytidine 5'-phosphotransferase, EC 2.7.1.-, 2.7.1.213, 2.7.1.48
   ATP + Cytidine ⇌ ADP + CMP + H+  (cytosol)
   Genes: mpn:MPN561

30. GTP:cytidine 5'-phosphotransferase, EC 2.7.1.-, 2.7.1.48
   GTP + Cytidine ⇌ GDP + CMP + H+  (cytosol)
   Genes: mpn:MPN561

31. 2',3'-Cyclic CMP 3'-nucleotidohydrolase, EC 3.1.4.16
   2',3'-Cyclic CMP + H2O ⇌ 3'-CMP + H+  (cytosol)
   Genes: upr:UP3_c0081

32. 3'-nucleotidase (3'-cMP), EC 3.1.3.6
   H2O + 3'-CMP → Phosphate + Cytidine  (cytosol)
   Genes: upr:UP3_c0081

33. CARBPSYN-RXN, EC 6.3.5.5
   H2CO3 + H2O + 2 ATP + L-Glutamine → Carbamoylphosphate + 2 ADP + Phosphate + L-Glutamate + 2 H+  (cytosol)
   Genes: haxi:HAALTHF_04080n

34. Cytidylate Kinase, EC 2.7.4.14, 2.7.4.25
   ATP + CMP + H+ ⇌ ADP + CDP  (cytosol)
   Genes: mpm:MPNA4760

35. 5'-Nucleotidase (Dump), EC 3.1.3.5
   dUMP + H2O → Deoxyuridine + Phosphate  (cytosol)
   Genes: upr:UP3_c0081

36. deoxyuridine:orthophosphate 2-deoxy-D-ribosyltransferase, EC 2.4.2.1, 2.4.2.23, 2.4.2.3
   Phosphate + Deoxyuridine ⇌ Uracil + deoxyribose-1-phosphate  (cytosol)
   Genes: mpn:MPN064 or mpn:MPN062

37. UMP diphosphorylase, EC 2.4.2.9
   Uracil + PRPP → PPi + H+ + UMP  (cytosol)
   Genes: mpn:MPN033

38. Thymidine:Phosphate Deoxy-Alpha-D-Ribosyltransferase, EC 2.4.2.2, 2.4.2.4
   Phosphate + Thymidine ⇌ deoxyribose-1-phosphate + Thymine  (cytosol)
   Genes: mpn:MPN064

39. Deoxycytidine aminohydrolase, EC 3.5.4.14, 3.5.4.5
   H2O + H+ + Deoxycytidine ⇌ NH3 + Deoxyuridine  (cytosol)
   Genes: mpn:MPN065

40. ATP:deoxyuridine 5'-phosphotransferase, EC 2.7.1.21
   ATP + Deoxyuridine ⇌ ADP + H+ + dUMP  (cytosol)
   Genes: mpm:MPNA0440

41. 5,10-Methylenetetrahydrofolate:dUMP C-methyltransferase, EC 2.1.1.45
   5-10-Methylenetetrahydrofolate + dUMP → dTMP + Dihydrofolate  (cytosol)
   Genes: mpm:MPNA3200

42. 5'-nucleotidase (dTMP), EC 3.1.3.35, 3.1.3.5
   dTMP + H2O → Thymidine + Phosphate  (cytosol)
   Genes: upr:UP3_c0081

43. ATP:thymidine 5'-phosphotransferase, EC 2.7.1.21
   Thymidine + ATP ⇌ dTMP + ADP + H+  (cytosol)
   Genes: mpm:MPNA0440

44. 5'-Nucleotidase (Dcmp), EC 3.1.3.-, 3.1.3.5
   dCMP + H2O → Deoxycytidine + Phosphate  (cytosol)
   Genes: upr:UP3_c0081

45. ATP:deoxycitidine 5'-phosphotransferase, EC 2.7.1.145, 2.7.1.74
   ATP + Deoxycytidine ⇌ ADP + H+ + dCMP  (cytosol)
   Genes: mpm:MPNA3860

Genes: mpn:MPN240, mkn:MKAN_27165, upr:UP3_c0081, mpn:MPN324, mpn:MPN322, pzi:CWO85_01355, mpm:MPNA6320, mpm:MPNA4760, mpn:MPN561, haxi:HAALTHF_04080n, mpn:MPN064, mpn:MPN062, mpm:MPNA3200, mpn:MPN065, mpm:MPNA0440, mpn:MPN006, mpn:MPN033, mpm:MPNA3860